A KEGG organism pathway
Organism: Microbacterium sp. Nx66 (Prokaryotes > Bacteria > Actinomycetota > Microbacterium)
The steps and any description are KEGG's general ones. This genome's genes are matched to them by orthology.
Only part of this genome's gene assignments is listed here.

Interactions and regulation (reference wiring, genes placed by orthology):
* iscS activates sseA/sseB.

Genes:
* mnmA (MICNX66_1611): tRNA-uridine 2-sulfurtransferase [K00566; EC 2.8.1.13]
* sseA (MICNX66_1803): thiosulfate/3-mercaptopyruvate sulfurtransferase [K01011; EC 2.8.1.1, 2.8.1.2]
* sseB (MICNX66_3356): thiosulfate/3-mercaptopyruvate sulfurtransferase [K01011; EC 2.8.1.1, 2.8.1.2]
* iscS (MICNX66_1139): cysteine desulfurase [K04487; EC 2.8.1.7]
* iscS (MICNX66_1610): cysteine desulfurase [K04487; EC 2.8.1.7]

Name of this pathway: Sulfur relay system - Microbacterium sp. Nx66
KEGG pathway minx04122
Class: Genetic Information Processing > Folding, sorting and degradation
